Reactions with no subsystem in Yarrowia lipolytica CLIB122 (part 1 of 3)
Subsystem of blankName (SysBioChalmers/Yarrowia_Multifactor), a genome-scale metabolic model of Yarrowia lipolytica CLIB122. It holds 1000 reactions and 894 genes.

1. taurcholate via ABC system
   ATP [cytoplasm] + H2O [cytoplasm] + taurocholic acid [cytoplasm] => H+_p+1 [cytoplasm] + ADP [cytoplasm] + phosphate [cytoplasm] + taurocholic acid [vacuole] Closed in the default model.

2. 4-amino-5-hydroxymethyl-2-methylpyrimidine synthetase
   2 H+_p+1 + 5'-phosphoribosyl-5-aminoimidazole + 0.833323 prot_standard => glycolaldehyde + phosphate + 4-amino-5-hydroxymethyl-2-methylpyrimidine  (cytoplasm)

3. ATP deamination
   H+_p+1 + ATP + H2O => ammonium + ITP  (cytoplasm)

4. dATP deamination
   H+_p+1 + H2O + dATP => ammonium + dITP  (cytoplasm)

5. ADP deamination
   H+_p+1 + ADP + H2O => ammonium + IDP  (cytoplasm)

6. dADP deamination
   H+_p+1 + H2O + dADP => ammonium + dIDP  (cytoplasm)

7. L-2-amino-3-oxobutanoate decarboxylation (spontaneous)
   H+_p+1 + L-2-amino-3-oxobutanoate => aminoacetone + CO2  (cytoplasm)

8. thiazole phosphate synthesis (ribose 5-phosphate)
   H+_p+1 + L-glycine + L-cysteine + O-acetyl-L-homoserine + ribose-5-phosphate + 0.833323 prot_standard => gamma-aminobutyrate + acetate + 3 H2O + ammonium + pyruvate + 4-methyl-5-(2-phosphonooxyethyl)thiazole + CO2  (cytoplasm)

9. thiazole phosphate synthesis (xylulose 5-phosphate)
   H+_p+1 + L-glycine + L-cysteine + O-acetyl-L-homoserine + D-xylulose 5-phosphate + 0.833323 prot_standard => gamma-aminobutyrate + acetate + 3 H2O + ammonium + pyruvate + 4-methyl-5-(2-phosphonooxyethyl)thiazole + CO2  (cytoplasm)

10. alcohol dehydrogenase, (acetaldehyde to ethanol)
   H+_p+1 + NADH + acetaldehyde + 0.00294087 prot_Q6CGT5 => NAD + ethanol  (cytoplasm)
   Genes: YALI0A16379g

11. L-1-pyrroline-3-hydroxy-5-carboxylate spontaneous conversion to L-4-hydroxyglutamate semialdehyde
   H2O + H+_p+1 + 1-pyrroline-3-hydroxy-5-carboxylic acid => L-4-hydroxyglutamic semialdehyde  (mitochondrion)

12. spontaneous 2-amino-3-carboxymuconate-6-semialdehyde to quinolinate
   2-amino-3-carboxymuconate-6-semialdehyde => H2O + quinolinate  (cytoplasm)

13. reduced glutathione via ABC system
   ATP [cytoplasm] + H2O [cytoplasm] + glutathione [cytoplasm] => H+_p+1 [cytoplasm] + ADP [cytoplasm] + phosphate [cytoplasm] + glutathione [vacuole] Closed in the default model.

14. carbohydrate pseudoreaction
   1.61309 (1-3)-beta-D-glucan + 0.403273 mannan + 0.0117297 trehalose + 1.48478 chitin_H2O(C8H13NO5)n => 1.70987 carbohydrate  (cytoplasm)

15. biomass pseudoreaction
   18.8272 ATP + protein + lipids + carbohydrate + DNA + RNA + ion + 18.8272 H2O => 18.8272 H+_p+1 + biomass + 18.8272 ADP + 18.8272 phosphate  (cytoplasm)

16. ion pseudoreaction
   0.02 sulphate => ion  (cytoplasm)

17. usage_prot_A0A1D8ND08
   prot_pool => prot_A0A1D8ND08  (cytoplasm)
   Genes: YALI1D03865g

18. usage_prot_B5FVA8
   prot_pool => prot_B5FVA8  (cytoplasm)
   Genes: YALI0B01771g

19. usage_prot_B5FVB8
   prot_pool => prot_B5FVB8  (cytoplasm)
   Genes: YALI0B21527g

20. usage_prot_B5FVG3
   prot_pool => prot_B5FVG3  (cytoplasm)
   Genes: YALI0E32164g

21. usage_prot_B5FVG6
   prot_pool => prot_B5FVG6  (cytoplasm)
   Genes: YALI0E32736g

22. usage_prot_B5FVH7
   prot_pool => prot_B5FVH7  (cytoplasm)
   Genes: YALI0E12628g

23. usage_prot_B5RSK7
   prot_pool => prot_B5RSK7  (cytoplasm)
   Genes: YALI0F04114g

24. usage_prot_F2Z5Z3
   prot_pool => prot_F2Z5Z3  (cytoplasm)
   Genes: YALI0A10659g

25. usage_prot_F2Z5Z5
   prot_pool => prot_F2Z5Z5  (cytoplasm)
   Genes: YALI0B07667g

26. usage_prot_F2Z5Z7
   prot_pool => prot_F2Z5Z7  (cytoplasm)
   Genes: YALI0B09361g

27. usage_prot_F2Z623
   prot_pool => prot_F2Z623  (cytoplasm)
   Genes: YALI0B01848g

28. usage_prot_F2Z627
   prot_pool => prot_F2Z627  (cytoplasm)
   Genes: YALI0E27654g

29. usage_prot_F2Z630
   prot_pool => prot_F2Z630  (cytoplasm)
   Genes: YALI0C23859g

30. usage_prot_F2Z650
   prot_pool => prot_F2Z650  (cytoplasm)
   Genes: YALI0E01056g

31. usage_prot_F2Z653
   prot_pool => prot_F2Z653  (cytoplasm)
   Genes: YALI0A08998g

32. usage_prot_F2Z672
   prot_pool => prot_F2Z672  (cytoplasm)
   Genes: YALI0B22308g

33. usage_prot_F2Z678
   prot_pool => prot_F2Z678  (cytoplasm)
   Genes: YALI0E17787g

34. usage_prot_F2Z685
   prot_pool => prot_F2Z685  (cytoplasm)
   Genes: YALI0A20350g

35. usage_prot_F2Z694
   prot_pool => prot_F2Z694  (cytoplasm)
   Genes: YALI0D08228g

36. usage_prot_F2Z695
   prot_pool => prot_F2Z695  (cytoplasm)
   Genes: YALI0F19712g

37. usage_prot_F2Z697
   prot_pool => prot_F2Z697  (cytoplasm)
   Genes: YALI0C22616g

38. usage_prot_F2Z699
   prot_pool => prot_F2Z699  (cytoplasm)
   Genes: YALI0F25135g

39. usage_prot_F2Z6C9
   prot_pool => prot_F2Z6C9  (cytoplasm)
   Genes: YALI0D04422g

40. usage_prot_F2Z6G2
   prot_pool => prot_F2Z6G2  (cytoplasm)
   Genes: YALI0B11330g

41. usage_prot_F2Z6H3
   prot_pool => prot_F2Z6H3  (cytoplasm)
   Genes: YALI0B13816g

42. usage_prot_F2Z6I5
   prot_pool => prot_F2Z6I5  (cytoplasm)
   Genes: YALI0E15378g

43. usage_prot_F2Z6J3
   prot_pool => prot_F2Z6J3  (cytoplasm)
   Genes: YALI0F01320g

44. usage_prot_F2Z6J4
   prot_pool => prot_F2Z6J4  (cytoplasm)
   Genes: YALI0A09042g

45. usage_prot_O74932
   prot_pool => prot_O74932  (cytoplasm)
   Genes: YALI0E14685g

46. usage_prot_O74934
   prot_pool => prot_O74934  (cytoplasm)
   Genes: YALI0E32835g

47. usage_prot_O74935
   prot_pool => prot_O74935  (cytoplasm)
   Genes: YALI0F10857g

48. usage_prot_O74936
   prot_pool => prot_O74936  (cytoplasm)
   Genes: YALI0D24750g

49. usage_prot_P18120
   prot_pool => prot_P18120  (cytoplasm)
   Genes: YALI0C00407g

50. usage_prot_P29407
   prot_pool => prot_P29407  (cytoplasm)
   Genes: YALI0D12400g

51. usage_prot_P30614
   prot_pool => prot_P30614  (cytoplasm)
   Genes: YALI0F09185g

52. usage_prot_P34229
   prot_pool => prot_P34229  (cytoplasm)
   Genes: YALI0B15059g

53. usage_prot_P38997
   prot_pool => prot_P38997  (cytoplasm)
   Genes: YALI0B15444g

54. usage_prot_P41555
   prot_pool => prot_P41555  (cytoplasm)
   Genes: YALI0C16885g

55. usage_prot_P41923
   prot_pool => prot_P41923  (cytoplasm)
   Genes: YALI0F21527g

56. usage_prot_P41943
   prot_pool => prot_P41943  (cytoplasm)
   Genes: YALI0C23617g

57. usage_prot_P59680
   prot_pool => prot_P59680  (cytoplasm)
   Genes: YALI0D16357g

58. usage_prot_Q05493
   prot_pool => prot_Q05493  (cytoplasm)
   Genes: YALI0E18568g

59. usage_prot_Q12725
   prot_pool => prot_Q12725  (cytoplasm)
   Genes: YALI0F05390g

60. usage_prot_Q12726
   prot_pool => prot_Q12726  (cytoplasm)
   Genes: YALI0F31075g

61. usage_prot_Q6BZP5
   prot_pool => prot_Q6BZP5  (cytoplasm)
   Genes: YALI0F31999g

62. usage_prot_Q6BZQ3
   prot_pool => prot_Q6BZQ3  (cytoplasm)
   Genes: YALI0F31735g

63. ribonucleotide reductase
   ADP [nucleus] + TRX1 [nucleus] + 0.260271 prot_Q6BZQ3 [cytoplasm] => H2O [nucleus] + dADP [nucleus] + TRX1-disulphide [nucleus]
   Genes: YALI0F31735g

64. ribonucleotide reductase
   TRX1 [nucleus] + CDP [nucleus] + 0.213388 prot_Q6BZQ3 [cytoplasm] => H2O [nucleus] + TRX1-disulphide [nucleus] + dCDP [nucleus]
   Genes: YALI0F31735g

65. ribonucleotide reductase
   TRX1 [nucleus] + GDP [nucleus] + 0.383501 prot_Q6BZQ3 [cytoplasm] => H2O [nucleus] + TRX1-disulphide [nucleus] + dGDP [nucleus]
   Genes: YALI0F31735g

66. usage_prot_Q6BZS4
   prot_pool => prot_Q6BZS4  (cytoplasm)
   Genes: YALI0F31273g

67. usage_prot_Q6BZT1
   prot_pool => prot_Q6BZT1  (cytoplasm)
   Genes: YALI0F31119g

68. usage_prot_Q6BZT7
   prot_pool => prot_Q6BZT7  (cytoplasm)
   Genes: YALI0F30987g

69. usage_prot_Q6BZU4
   prot_pool => prot_Q6BZU4  (cytoplasm)
   Genes: YALI0F30833g

70. usage_prot_Q6BZU5
   prot_pool => prot_Q6BZU5  (cytoplasm)
   Genes: YALI0F30811g

71. usage_prot_Q6BZU8
   prot_pool => prot_Q6BZU8  (cytoplasm)
   Genes: YALI0F30745g

72. usage_prot_Q6BZV1
   prot_pool => prot_Q6BZV1  (cytoplasm)
   Genes: YALI0F30679g

73. usage_prot_Q6BZV6
   prot_pool => prot_Q6BZV6  (cytoplasm)
   Genes: YALI0F30569g

74. usage_prot_Q6BZW0
   prot_pool => prot_Q6BZW0  (cytoplasm)
   Genes: YALI0F30481g

75. usage_prot_Q6BZW6
   prot_pool => prot_Q6BZW6  (cytoplasm)
   Genes: YALI0F30349g

76. usage_prot_Q6BZX6
   prot_pool => prot_Q6BZX6  (cytoplasm)
   Genes: YALI0F30129g

77. usage_prot_Q6BZX9
   prot_pool => prot_Q6BZX9  (cytoplasm)
   Genes: YALI0F30063g

78. usage_prot_Q6BZY1
   prot_pool => prot_Q6BZY1  (cytoplasm)
   Genes: YALI0F30019g

79. usage_prot_Q6BZY3
   prot_pool => prot_Q6BZY3  (cytoplasm)
   Genes: YALI0F29975g

80. usage_prot_Q6BZY8
   prot_pool => prot_Q6BZY8  (cytoplasm)
   Genes: YALI0F29843g

81. usage_prot_Q6BZZ0
   prot_pool => prot_Q6BZZ0  (cytoplasm)
   Genes: YALI0F29711g

82. usage_prot_Q6BZZ4
   prot_pool => prot_Q6BZZ4  (cytoplasm)
   Genes: YALI0F29623g

83. usage_prot_Q6BZZ9
   prot_pool => prot_Q6BZZ9  (cytoplasm)
   Genes: YALI0F29337g

84. usage_prot_Q6C009
   prot_pool => prot_Q6C009  (cytoplasm)
   Genes: YALI0F28765g

85. usage_prot_Q6C012
   prot_pool => prot_Q6C012  (cytoplasm)
   Genes: YALI0F28655g

86. usage_prot_Q6C025
   prot_pool => prot_Q6C025  (cytoplasm)
   Genes: YALI0F28369g

87. usage_prot_Q6C031
   prot_pool => prot_Q6C031  (cytoplasm)
   Genes: YALI0F28193g

88. usage_prot_Q6C045
   prot_pool => prot_Q6C045  (cytoplasm)
   Genes: YALI0F27885g

89. usage_prot_Q6C055
   prot_pool => prot_Q6C055  (cytoplasm)
   Genes: YALI0F27665g

90. usage_prot_Q6C071
   prot_pool => prot_Q6C071  (cytoplasm)
   Genes: YALI0F27313g

91. usage_prot_Q6C074
   prot_pool => prot_Q6C074  (cytoplasm)
   Genes: YALI0F27247g

92. usage_prot_Q6C090
   prot_pool => prot_Q6C090  (cytoplasm)
   Genes: YALI0F26785g

93. lysoPA phosphatase, cytoplasm
   1-acyl-sn-glycerol 3-phosphate + H2O + 0.0105005 prot_Q6C090 => 1-monoglyceride + phosphate  (cytoplasm)
   Genes: YALI0F26785g

94. usage_prot_Q6C097
   prot_pool => prot_Q6C097  (cytoplasm)
   Genes: YALI0F26609g

95. usage_prot_Q6C098
   prot_pool => prot_Q6C098  (cytoplasm)
   Genes: YALI0F26587g

96. usage_prot_Q6C0A1
   prot_pool => prot_Q6C0A1  (cytoplasm)
   Genes: YALI0F26521g

97. usage_prot_Q6C0A4
   prot_pool => prot_Q6C0A4  (cytoplasm)
   Genes: YALI0F26455g

98. usage_prot_Q6C0A5
   prot_pool => prot_Q6C0A5  (cytoplasm)
   Genes: YALI0F26433g

99. usage_prot_Q6C0B0
   prot_pool => prot_Q6C0B0  (cytoplasm)
   Genes: YALI0F26323g

100. usage_prot_Q6C0B4
   prot_pool => prot_Q6C0B4  (cytoplasm)
   Genes: YALI0F26191g

101. usage_prot_Q6C0B7
   prot_pool => prot_Q6C0B7  (cytoplasm)
   Genes: YALI0F26125g

102. usage_prot_Q6C0C8
   prot_pool => prot_Q6C0C8  (cytoplasm)
   Genes: YALI0F25817g

103. usage_prot_Q6C0C9
   prot_pool => prot_Q6C0C9  (cytoplasm)
   Genes: YALI0F25795g

104. usage_prot_Q6C0D6
   prot_pool => prot_Q6C0D6  (cytoplasm)
   Genes: YALI0F25641g

105. usage_prot_Q6C0D8
   prot_pool => prot_Q6C0D8  (cytoplasm)
   Genes: YALI0F25597g

106. usage_prot_Q6C0E0
   prot_pool => prot_Q6C0E0  (cytoplasm)
   Genes: YALI0F25553g

107. usage_prot_Q6C0G0
   prot_pool => prot_Q6C0G0  (cytoplasm)
   Genes: YALI0F25047g

108. usage_prot_Q6C0G2
   prot_pool => prot_Q6C0G2  (cytoplasm)
   Genes: YALI0F25003g

109. usage_prot_Q6C0G5
   prot_pool => prot_Q6C0G5  (cytoplasm)
   Genes: YALI0F24937g

110. usage_prot_Q6C0G7
   prot_pool => prot_Q6C0G7  (cytoplasm)
   Genes: YALI0F24893g

111. usage_prot_Q6C0H4
   prot_pool => prot_Q6C0H4  (cytoplasm)
   Genes: YALI0F24673g

112. usage_prot_Q6C0H5
   prot_pool => prot_Q6C0H5  (cytoplasm)
   Genes: YALI0F24651g

113. usage_prot_Q6C0I1
   prot_pool => prot_Q6C0I1  (cytoplasm)
   Genes: YALI0F24475g

114. usage_prot_Q6C0K3
   prot_pool => prot_Q6C0K3  (cytoplasm)
   Genes: YALI0F23947g

115. usage_prot_Q6C0K5
   prot_pool => prot_Q6C0K5  (cytoplasm)
   Genes: YALI0F23903g

116. usage_prot_Q6C0K8
   prot_pool => prot_Q6C0K8  (cytoplasm)
   Genes: YALI0F23837g

117. usage_prot_Q6C0L1
   prot_pool => prot_Q6C0L1  (cytoplasm)
   Genes: YALI0F23749g

118. usage_prot_Q6C0L2
   prot_pool => prot_Q6C0L2  (cytoplasm)
   Genes: YALI0F23727g

119. usage_prot_Q6C0L8
   prot_pool => prot_Q6C0L8  (cytoplasm)
   Genes: YALI0F23573g

120. usage_prot_Q6C0M3
   prot_pool => prot_Q6C0M3  (cytoplasm)
   Genes: YALI0F23463g

121. usage_prot_Q6C0M4
   prot_pool => prot_Q6C0M4  (cytoplasm)
   Genes: YALI0F23441g

122. usage_prot_Q6C0N2
   prot_pool => prot_Q6C0N2  (cytoplasm)
   Genes: YALI0F23243g

123. usage_prot_Q6C0N3
   prot_pool => prot_Q6C0N3  (cytoplasm)
   Genes: YALI0F23221g

124. usage_prot_Q6C0P5
   prot_pool => prot_Q6C0P5  (cytoplasm)
   Genes: YALI0F22825g

125. usage_prot_Q6C0P7
   prot_pool => prot_Q6C0P7  (cytoplasm)
   Genes: YALI0F22781g

126. usage_prot_Q6C0Q5
   prot_pool => prot_Q6C0Q5  (cytoplasm)
   Genes: YALI0F22605g

127. usage_prot_Q6C0Q9
   prot_pool => prot_Q6C0Q9  (cytoplasm)
   Genes: YALI0F22517g

128. usage_prot_Q6C0S5
   prot_pool => prot_Q6C0S5  (cytoplasm)
   Genes: YALI0F22121g

129. usage_prot_Q6C0U0
   prot_pool => prot_Q6C0U0  (cytoplasm)
   Genes: YALI0F21791g

130. usage_prot_Q6C0W3
   prot_pool => prot_Q6C0W3  (cytoplasm)
   Genes: YALI0F21219g

131. usage_prot_Q6C0W4
   prot_pool => prot_Q6C0W4  (cytoplasm)
   Genes: YALI0F21197g

132. usage_prot_Q6C0W8
   prot_pool => prot_Q6C0W8  (cytoplasm)
   Genes: YALI0F21109g

133. usage_prot_Q6C0X8
   prot_pool => prot_Q6C0X8  (cytoplasm)
   Genes: YALI0F20900g

134. usage_prot_Q6C0Y3
   prot_pool => prot_Q6C0Y3  (cytoplasm)
   Genes: YALI0F20790g

135. usage_prot_Q6C0Y7
   prot_pool => prot_Q6C0Y7  (cytoplasm)
   Genes: YALI0F20702g

136. usage_prot_Q6C0Z3
   prot_pool => prot_Q6C0Z3  (cytoplasm)
   Genes: YALI0F20570g

137. usage_prot_Q6C0Z6
   prot_pool => prot_Q6C0Z6  (cytoplasm)
   Genes: YALI0F20504g

138. usage_prot_Q6C104
   prot_pool => prot_Q6C104  (cytoplasm)
   Genes: YALI0F20328g

139. usage_prot_Q6C105
   prot_pool => prot_Q6C105  (cytoplasm)
   Genes: YALI0F20306g

140. usage_prot_Q6C107
   prot_pool => prot_Q6C107  (cytoplasm)
   Genes: YALI0F20262g

141. usage_prot_Q6C109
   prot_pool => prot_Q6C109  (cytoplasm)
   Genes: YALI0F20218g

142. usage_prot_Q6C122
   prot_pool => prot_Q6C122  (cytoplasm)
   Genes: YALI0F19866g

143. usage_prot_Q6C137
   prot_pool => prot_Q6C137  (cytoplasm)
   Genes: YALI0F19536g

144. usage_prot_Q6C138
   prot_pool => prot_Q6C138  (cytoplasm)
   Genes: YALI0F19514g

145. 1-acyl-sn-gylcerol-3-phosphate acyltransferase
   acyl-CoA [endoplasmic reticulum membrane] + 1-acyl-sn-glycerol 3-phosphate [endoplasmic reticulum membrane] + 0.48651 prot_Q6C138 [cytoplasm] => CoA [endoplasmic reticulum membrane] + phosphatidate [endoplasmic reticulum membrane]
   Genes: YALI0F19514g

146. usage_prot_Q6C140
   prot_pool => prot_Q6C140  (cytoplasm)
   Genes: YALI0F19470g

147. usage_prot_Q6C141
   prot_pool => prot_Q6C141  (cytoplasm)
   Genes: YALI0F19448g

148. usage_prot_Q6C152
   prot_pool => prot_Q6C152  (cytoplasm)
   Genes: YALI0F19184g

149. usage_prot_Q6C158
   prot_pool => prot_Q6C158  (cytoplasm)
   Genes: YALI0F19052g

150. DAG kinase
   diglyceride [endoplasmic reticulum membrane] + CTP [endoplasmic reticulum membrane] + 0.248545 prot_Q6C158 [cytoplasm] => CDP [endoplasmic reticulum membrane] + H+_p+1 [endoplasmic reticulum membrane] + phosphatidate [endoplasmic reticulum membrane]
   Genes: YALI0F19052g

151. usage_prot_Q6C177
   prot_pool => prot_Q6C177  (cytoplasm)
   Genes: YALI0F18590g

152. usage_prot_Q6C181
   prot_pool => prot_Q6C181  (cytoplasm)
   Genes: YALI0F18502g

153. usage_prot_Q6C194
   prot_pool => prot_Q6C194  (cytoplasm)
   Genes: YALI0F18216g

154. yUMP synthetase
   uracil + ribose-5-phosphate + 1.59524 prot_Q6C194 => pseudouridine 5'-phosphate + H2O  (cytoplasm)
   Genes: YALI0F18216g

155. yUMP synthetase (reversible)
   pseudouridine 5'-phosphate + H2O + 22.6893 prot_Q6C194 => uracil + ribose-5-phosphate  (cytoplasm)
   Genes: YALI0F18216g

156. yUMP synthetase
   uracil + ribose-5-phosphate + 0.57225 prot_Q6C7U6 => pseudouridine 5'-phosphate + H2O  (cytoplasm)
   Genes: YALI0D25234g

157. yUMP synthetase (reversible)
   pseudouridine 5'-phosphate + H2O + 1.3163 prot_Q6C7U6 => uracil + ribose-5-phosphate  (cytoplasm)
   Genes: YALI0D25234g

158. yUMP synthetase
   uracil + ribose-5-phosphate + 1.76906 prot_Q6CC39 => pseudouridine 5'-phosphate + H2O  (cytoplasm)
   Genes: YALI0C12749g

159. yUMP synthetase (reversible)
   pseudouridine 5'-phosphate + H2O + 3.58728 prot_Q6CC39 => uracil + ribose-5-phosphate  (cytoplasm)
   Genes: YALI0C12749g

160. pyrimidine-nucleoside phosphorylase (uracil) (reversible)
   uracil + alpha-D-ribose 1-phosphate + 0.833323 prot_standard => uridine + phosphate  (cytoplasm)

161. pyrimidine-nucleoside phosphorylase (uracil)
   uridine + phosphate + 0.833323 prot_standard => uracil + alpha-D-ribose 1-phosphate  (cytoplasm)

162. uridine hydrolase
   uridine + H2O + 0.498125 prot_Q6C307 => uracil + D-ribose  (cytoplasm)
   Genes: YALI0F03597g

163. usage_prot_Q6C1A0
   prot_pool => prot_Q6C1A0  (cytoplasm)
   Genes: YALI0F18084g

164. usage_prot_Q6C1A3
   prot_pool => prot_Q6C1A3  (cytoplasm)
   Genes: YALI0F17996g

165. usage_prot_Q6C1A9
   prot_pool => prot_Q6C1A9  (cytoplasm)
   Genes: YALI0F17820g

166. usage_prot_Q6C1B7
   prot_pool => prot_Q6C1B7  (cytoplasm)
   Genes: YALI0F17644g

167. usage_prot_Q6C1E0
   prot_pool => prot_Q6C1E0  (cytoplasm)
   Genes: YALI0F17138g

168. usage_prot_Q6C1F0
   prot_pool => prot_Q6C1F0  (cytoplasm)
   Genes: YALI0F16896g

169. usage_prot_Q6C1F3
   prot_pool => prot_Q6C1F3  (cytoplasm)
   Genes: YALI0F16819g

170. usage_prot_Q6C1F6
   prot_pool => prot_Q6C1F6  (cytoplasm)
   Genes: YALI0F16709g

171. usage_prot_Q6C1G6
   prot_pool => prot_Q6C1G6  (cytoplasm)
   Genes: YALI0F16423g

172. usage_prot_Q6C1H2
   prot_pool => prot_Q6C1H2  (cytoplasm)
   Genes: YALI0F16291g

173. usage_prot_Q6C1H3
   prot_pool => prot_Q6C1H3  (cytoplasm)
   Genes: YALI0F16225g

174. usage_prot_Q6C1H5
   prot_pool => prot_Q6C1H5  (cytoplasm)
   Genes: YALI0F16181g

175. usage_prot_Q6C1I4
   prot_pool => prot_Q6C1I4  (cytoplasm)
   Genes: YALI0F15983g

176. usage_prot_Q6C1K0
   prot_pool => prot_Q6C1K0  (cytoplasm)
   Genes: YALI0F15631g

177. usage_prot_Q6C1K2
   prot_pool => prot_Q6C1K2  (cytoplasm)
   Genes: YALI0F15587g

178. usage_prot_Q6C1K5
   prot_pool => prot_Q6C1K5  (cytoplasm)
   Genes: YALI0F15433g

179. usage_prot_Q6C1K9
   prot_pool => prot_Q6C1K9  (cytoplasm)
   Genes: YALI0F15345g

180. usage_prot_Q6C1N6
   prot_pool => prot_Q6C1N6  (cytoplasm)
   Genes: YALI0F14729g

181. usage_prot_Q6C1Q9
   prot_pool => prot_Q6C1Q9  (cytoplasm)
   Genes: YALI0F14223g

182. usage_prot_Q6C1R8
   prot_pool => prot_Q6C1R8  (cytoplasm)
   Genes: YALI0F14025g

183. usage_prot_Q6C1S0
   prot_pool => prot_Q6C1S0  (cytoplasm)
   Genes: YALI0F13981g

184. usage_prot_Q6C1S2
   prot_pool => prot_Q6C1S2  (cytoplasm)
   Genes: YALI0F13937g

185. usage_prot_Q6C1S6
   prot_pool => prot_Q6C1S6  (cytoplasm)
   Genes: YALI0F13739g

186. usage_prot_Q6C1T4
   prot_pool => prot_Q6C1T4  (cytoplasm)
   Genes: YALI0F13541g

187. usage_prot_Q6C1T8
   prot_pool => prot_Q6C1T8  (cytoplasm)
   Genes: YALI0F13453g

188. usage_prot_Q6C1V3
   prot_pool => prot_Q6C1V3  (cytoplasm)
   Genes: YALI0F13145g

189. usage_prot_Q6C1W2
   prot_pool => prot_Q6C1W2  (cytoplasm)
   Genes: YALI0F12925g

190. usage_prot_Q6C1X0
   prot_pool => prot_Q6C1X0  (cytoplasm)
   Genes: YALI0F12749g

191. usage_prot_Q6C1X5
   prot_pool => prot_Q6C1X5  (cytoplasm)
   Genes: YALI0F12639g

192. usage_prot_Q6C1Z1
   prot_pool => prot_Q6C1Z1  (cytoplasm)
   Genes: YALI0F12199g

193. usage_prot_Q6C1Z2
   prot_pool => prot_Q6C1Z2  (cytoplasm)
   Genes: YALI0F12177g

194. usage_prot_Q6C1Z6
   prot_pool => prot_Q6C1Z6  (cytoplasm)
   Genes: YALI0F12089g

195. usage_prot_Q6C203
   prot_pool => prot_Q6C203  (cytoplasm)
   Genes: YALI0F11935g

196. usage_prot_Q6C211
   prot_pool => prot_Q6C211  (cytoplasm)
   Genes: YALI0F11759g

197. usage_prot_Q6C216
   prot_pool => prot_Q6C216  (cytoplasm)
   Genes: YALI0F11649g

198. usage_prot_Q6C219
   prot_pool => prot_Q6C219  (cytoplasm)
   Genes: YALI0F11583g

199. usage_prot_Q6C231
   prot_pool => prot_Q6C231  (cytoplasm)
   Genes: YALI0F11297g

200. usage_prot_Q6C234
   prot_pool => prot_Q6C234  (cytoplasm)
   Genes: YALI0F11231g

201. usage_prot_Q6C246
   prot_pool => prot_Q6C246  (cytoplasm)
   Genes: YALI0F10923g

202. usage_prot_Q6C282
   prot_pool => prot_Q6C282  (cytoplasm)
   Genes: YALI0F10010g

203. PC phospholipase A2, lipid particle
   H2O [lipid particle] + phosphatidylcholine [lipid particle] + 0.947732 prot_Q6C282 [cytoplasm] => H+_p+1 [lipid particle] + fatty acid [lipid particle] + 1-acylglycerophosphocholine [lipid particle]
   Genes: YALI0F10010g

204. PE phospholipase A2, lipid particle
   H2O [lipid particle] + phosphatidylethanolamine [lipid particle] + 13.0658 prot_Q6C282 [cytoplasm] => H+_p+1 [lipid particle] + fatty acid [lipid particle] + 1-acylglycerophosphoethanolamine [lipid particle]
   Genes: YALI0F10010g

205. lysoPE acyltransferase, lipid particle
   1-acylglycerophosphoethanolamine [lipid particle] + acyl-CoA [lipid particle] + 0.00166605 prot_Q6C8W4 [cytoplasm] => phosphatidylethanolamine [lipid particle] + CoA [lipid particle]
   Genes: YALI0D16379g

206. 1-acyl-sn-gylcerol-3-phosphate acyltransferase
   acyl-CoA [lipid particle] + 1-acyl-sn-glycerol 3-phosphate [lipid particle] + 0.00161707 prot_Q6C282 [cytoplasm] => phosphatidate [lipid particle] + CoA [lipid particle]
   Genes: YALI0F10010g

207. usage_prot_Q6C284
   prot_pool => prot_Q6C284  (cytoplasm)
   Genes: YALI0F09966g

208. usage_prot_Q6C296
   prot_pool => prot_Q6C296  (cytoplasm)
   Genes: YALI0F09625g

209. usage_prot_Q6C297
   prot_pool => prot_Q6C297  (cytoplasm)
   Genes: YALI0F09603g

210. usage_prot_Q6C299
   prot_pool => prot_Q6C299  (cytoplasm)
   Genes: YALI0F09559g

211. usage_prot_Q6C2A4
   prot_pool => prot_Q6C2A4  (cytoplasm)
   Genes: YALI0F09449g

212. usage_prot_Q6C2A7
   prot_pool => prot_Q6C2A7  (cytoplasm)
   Genes: YALI0F09405g

213. usage_prot_Q6C2B0
   prot_pool => prot_Q6C2B0  (cytoplasm)
   Genes: YALI0F09339g

214. UMP kinase
   UMP [nucleus] + ATP [nucleus] + 0.0304595 prot_Q6C2B0 [cytoplasm] => UDP [nucleus] + ADP [nucleus]
   Genes: YALI0F09339g

215. UMP kinase (reversible)
   UDP [nucleus] + ADP [nucleus] + 3.7102 prot_Q6C2B0 [cytoplasm] => UMP [nucleus] + ATP [nucleus]
   Genes: YALI0F09339g

216. uridylate kinase (dUMP)
   dUMP [nucleus] + ATP [nucleus] + 1.13961 prot_Q6C2B0 [cytoplasm] => dUDP [nucleus] + ADP [nucleus]
   Genes: YALI0F09339g

217. uridylate kinase (dUMP) (reversible)
   dUDP [nucleus] + ADP [nucleus] + 3.98176 prot_Q6C2B0 [cytoplasm] => dUMP [nucleus] + ATP [nucleus]
   Genes: YALI0F09339g

218. usage_prot_Q6C2B3
   prot_pool => prot_Q6C2B3  (cytoplasm)
   Genes: YALI0F09273g

219. usage_prot_Q6C2B4
   prot_pool => prot_Q6C2B4  (cytoplasm)
   Genes: YALI0F09251g

220. usage_prot_Q6C2B5
   prot_pool => prot_Q6C2B5  (cytoplasm)
   Genes: YALI0F09229g

221. usage_prot_Q6C2C1
   prot_pool => prot_Q6C2C1  (cytoplasm)
   Genes: YALI0F09097g

222. usage_prot_Q6C2D8
   prot_pool => prot_Q6C2D8  (cytoplasm)
   Genes: YALI0F08723g

223. usage_prot_Q6C2D9
   prot_pool => prot_Q6C2D9  (cytoplasm)
   Genes: YALI0F08701g

224. usage_prot_Q6C2E3
   prot_pool => prot_Q6C2E3  (cytoplasm)
   Genes: YALI0F08613g

225. usage_prot_Q6C2F2
   prot_pool => prot_Q6C2F2  (cytoplasm)
   Genes: YALI0F08415g

226. usage_prot_Q6C2F8
   prot_pool => prot_Q6C2F8  (cytoplasm)
   Genes: YALI0F08283g

227. NAD diphosphatase
   NAD [peroxisome] + H2O [peroxisome] + 2.01417 prot_Q6C2F8 [cytoplasm] => 2 H+_p+1 [peroxisome] + AMP [peroxisome] + NMN [peroxisome]
   Genes: YALI0F08283g

228. usage_prot_Q6C2F9
   prot_pool => prot_Q6C2F9  (cytoplasm)
   Genes: YALI0F08217g

229. usage_prot_Q6C2G0
   prot_pool => prot_Q6C2G0  (cytoplasm)
   Genes: YALI0F08195g

230. usage_prot_Q6C2G3
   prot_pool => prot_Q6C2G3  (cytoplasm)
   Genes: YALI0F08129g

231. usage_prot_Q6C2G6
   prot_pool => prot_Q6C2G6  (cytoplasm)
   Genes: YALI0F08063g

232. usage_prot_Q6C2H6
   prot_pool => prot_Q6C2H6  (cytoplasm)
   Genes: YALI0F07821g

233. usage_prot_Q6C2I1
   prot_pool => prot_Q6C2I1  (cytoplasm)
   Genes: YALI0F07711g

234. usage_prot_Q6C2K7
   prot_pool => prot_Q6C2K7  (cytoplasm)
   Genes: YALI0F07062g

235. usage_prot_Q6C2K9
   prot_pool => prot_Q6C2K9  (cytoplasm)
   Genes: YALI0F07018g

236. usage_prot_Q6C2L0
   prot_pool => prot_Q6C2L0  (cytoplasm)
   Genes: YALI0F06974g

237. usage_prot_Q6C2L4
   prot_pool => prot_Q6C2L4  (cytoplasm)
   Genes: YALI0F06842g

238. usage_prot_Q6C2L5
   prot_pool => prot_Q6C2L5  (cytoplasm)
   Genes: YALI0F06820g

239. usage_prot_Q6C2L7
   prot_pool => prot_Q6C2L7  (cytoplasm)
   Genes: YALI0F06776g

240. usage_prot_Q6C2M0
   prot_pool => prot_Q6C2M0  (cytoplasm)
   Genes: YALI0F06710g

241. usage_prot_Q6C2M6
   prot_pool => prot_Q6C2M6  (cytoplasm)
   Genes: YALI0F06578g

242. usage_prot_Q6C2N1
   prot_pool => prot_Q6C2N1  (cytoplasm)
   Genes: YALI0F06468g

243. usage_prot_Q6C2N3
   prot_pool => prot_Q6C2N3  (cytoplasm)
   Genes: YALI0F06424g

244. usage_prot_Q6C2Q4
   prot_pool => prot_Q6C2Q4  (cytoplasm)
   Genes: YALI0F05984g

245. usage_prot_Q6C2Q5
   prot_pool => prot_Q6C2Q5  (cytoplasm)
   Genes: YALI0F05962g

246. usage_prot_Q6C2Q9
   prot_pool => prot_Q6C2Q9  (cytoplasm)
   Genes: YALI0F05874g

247. usage_prot_Q6C2S1
   prot_pool => prot_Q6C2S1  (cytoplasm)
   Genes: YALI0F05632g

248. usage_prot_Q6C2S2
   prot_pool => prot_Q6C2S2  (cytoplasm)
   Genes: YALI0F05610g

249. usage_prot_Q6C2S7
   prot_pool => prot_Q6C2S7  (cytoplasm)
   Genes: YALI0F05500g

250. usage_prot_Q6C2T9
   prot_pool => prot_Q6C2T9  (cytoplasm)
   Genes: YALI0F05214g

251. usage_prot_Q6C2U0
   prot_pool => prot_Q6C2U0  (cytoplasm)
   Genes: YALI0F05192g

252. usage_prot_Q6C2U7
   prot_pool => prot_Q6C2U7  (cytoplasm)
   Genes: YALI0F05038g

253. usage_prot_Q6C2V6
   prot_pool => prot_Q6C2V6  (cytoplasm)
   Genes: YALI0F04774g

254. usage_prot_Q6C2W9
   prot_pool => prot_Q6C2W9  (cytoplasm)
   Genes: YALI0F04444g

255. usage_prot_Q6C2X2
   prot_pool => prot_Q6C2X2  (cytoplasm)
   Genes: YALI0F04378g

256. usage_prot_Q6C2Y0
   prot_pool => prot_Q6C2Y0  (cytoplasm)
   Genes: YALI0F04169g

257. usage_prot_Q6C2Y3
   prot_pool => prot_Q6C2Y3  (cytoplasm)
   Genes: YALI0F04103g

258. usage_prot_Q6C2Y4
   prot_pool => prot_Q6C2Y4  (cytoplasm)
   Genes: YALI0F04095g

259. usage_prot_Q6C2Y8
   prot_pool => prot_Q6C2Y8  (cytoplasm)
   Genes: YALI0F04015g

260. usage_prot_Q6C2Z8
   prot_pool => prot_Q6C2Z8  (cytoplasm)
   Genes: YALI0F03795g

261. usage_prot_Q6C300
   prot_pool => prot_Q6C300  (cytoplasm)
   Genes: YALI0F03751g

262. usage_prot_Q6C307
   prot_pool => prot_Q6C307  (cytoplasm)
   Genes: YALI0F03597g

263. usage_prot_Q6C309
   prot_pool => prot_Q6C309  (cytoplasm)
   Genes: YALI0F03567g

264. usage_prot_Q6C325
   prot_pool => prot_Q6C325  (cytoplasm)
   Genes: YALI0F03201g

265. usage_prot_Q6C326
   prot_pool => prot_Q6C326  (cytoplasm)
   Genes: YALI0F03179g

266. usage_prot_Q6C335
   prot_pool => prot_Q6C335  (cytoplasm)
   Genes: YALI0F02959g

267. usage_prot_Q6C336
   prot_pool => prot_Q6C336  (cytoplasm)
   Genes: YALI0F02937g

268. usage_prot_Q6C338
   prot_pool => prot_Q6C338  (cytoplasm)
   Genes: YALI0F02893g

269. usage_prot_Q6C340
   prot_pool => prot_Q6C340  (cytoplasm)
   Genes: YALI0F02849g

270. usage_prot_Q6C350
   prot_pool => prot_Q6C350  (cytoplasm)
   Genes: YALI0F02629g

271. usage_prot_Q6C354
   prot_pool => prot_Q6C354  (cytoplasm)
   Genes: YALI0F02497g

272. usage_prot_Q6C363
   prot_pool => prot_Q6C363  (cytoplasm)
   Genes: YALI0F02299g

273. usage_prot_Q6C387
   prot_pool => prot_Q6C387  (cytoplasm)
   Genes: YALI0F01771g

274. usage_prot_Q6C391
   prot_pool => prot_Q6C391  (cytoplasm)
   Genes: YALI0F01672g

275. usage_prot_Q6C399
   prot_pool => prot_Q6C399  (cytoplasm)
   Genes: YALI0F01496g

276. usage_prot_Q6C3A6
   prot_pool => prot_Q6C3A6  (cytoplasm)
   Genes: YALI0F01254g

277. usage_prot_Q6C3A8
   prot_pool => prot_Q6C3A8  (cytoplasm)
   Genes: YALI0F01210g

278. usage_prot_Q6C3B4
   prot_pool => prot_Q6C3B4  (cytoplasm)
   Genes: YALI0F01078g

279. usage_prot_Q6C3E0
   prot_pool => prot_Q6C3E0  (cytoplasm)
   Genes: YALI0F00506g

280. usage_prot_Q6C3E1
   prot_pool => prot_Q6C3E1  (cytoplasm)
   Genes: YALI0F00484g

281. usage_prot_Q6C3E2
   prot_pool => prot_Q6C3E2  (cytoplasm)
   Genes: YALI0F00462g

282. usage_prot_Q6C3E5
   prot_pool => prot_Q6C3E5  (cytoplasm)
   Genes: YALI0F00396g

283. usage_prot_Q6C3G2
   prot_pool => prot_Q6C3G2  (cytoplasm)
   Genes: YALI0E35156g

284. usage_prot_Q6C3H5
   prot_pool => prot_Q6C3H5  (cytoplasm)
   Genes: YALI0E34793g

285. usage_prot_Q6C3H7
   prot_pool => prot_Q6C3H7  (cytoplasm)
   Genes: YALI0E34749g

286. usage_prot_Q6C3I0
   prot_pool => prot_Q6C3I0  (cytoplasm)
   Genes: YALI0E34672g

287. usage_prot_Q6C3J7
   prot_pool => prot_Q6C3J7  (cytoplasm)
   Genes: YALI0E34265g

288. usage_prot_Q6C3K1
   prot_pool => prot_Q6C3K1  (cytoplasm)
   Genes: YALI0E34155g

289. usage_prot_Q6C3K2
   prot_pool => prot_Q6C3K2  (cytoplasm)
   Genes: YALI0E34133g

290. usage_prot_Q6C3K7
   prot_pool => prot_Q6C3K7  (cytoplasm)
   Genes: YALI0E34037g

291. usage_prot_Q6C3L0
   prot_pool => prot_Q6C3L0  (cytoplasm)
   Genes: YALI0E33957g

292. usage_prot_Q6C3L7
   prot_pool => prot_Q6C3L7  (cytoplasm)
   Genes: YALI0E33774g

293. usage_prot_Q6C3M8
   prot_pool => prot_Q6C3M8  (cytoplasm)
   Genes: YALI0E33517g

294. usage_prot_Q6C3M9
   prot_pool => prot_Q6C3M9  (cytoplasm)
   Genes: YALI0E33495g

295. usage_prot_Q6C3P7
   prot_pool => prot_Q6C3P7  (cytoplasm)
   Genes: YALI0E33143g

296. usage_prot_Q6C3P9
   prot_pool => prot_Q6C3P9  (cytoplasm)
   Genes: YALI0E33099g

297. usage_prot_Q6C3Q2
   prot_pool => prot_Q6C3Q2  (cytoplasm)
   Genes: YALI0E33033g

298. usage_prot_Q6C3R1
   prot_pool => prot_Q6C3R1  (cytoplasm)
   Genes: YALI0E32791g

299. usage_prot_Q6C3R2
   prot_pool => prot_Q6C3R2  (cytoplasm)
   Genes: YALI0E32769g

300. usage_prot_Q6C3S3
   prot_pool => prot_Q6C3S3  (cytoplasm)
   Genes: YALI0E32527g

301. usage_prot_Q6C3T1
   prot_pool => prot_Q6C3T1  (cytoplasm)
   Genes: YALI0E32351g

302. usage_prot_Q6C3U4
   prot_pool => prot_Q6C3U4  (cytoplasm)
   Genes: YALI0E32065g

303. usage_prot_Q6C3U6
   prot_pool => prot_Q6C3U6  (cytoplasm)
   Genes: YALI0E32035g

304. usage_prot_Q6C3X3
   prot_pool => prot_Q6C3X3  (cytoplasm)
   Genes: YALI0E31515g

305. usage_prot_Q6C3X5
   prot_pool => prot_Q6C3X5  (cytoplasm)
   Genes: YALI0E31471g

306. usage_prot_Q6C3Z3
   prot_pool => prot_Q6C3Z3  (cytoplasm)
   Genes: YALI0E31086g

307. usage_prot_Q6C3Z4
   prot_pool => prot_Q6C3Z4  (cytoplasm)
   Genes: YALI0E31064g

308. usage_prot_Q6C3Z7
   prot_pool => prot_Q6C3Z7  (cytoplasm)
   Genes: YALI0E31009g

309. usage_prot_Q6C3Z9
   prot_pool => prot_Q6C3Z9  (cytoplasm)
   Genes: YALI0E30965g

310. succinyl-CoA:acetate CoA transferase
   succinyl-CoA [mitochondrion] + acetate [mitochondrion] + 7.06877 prot_Q6C3Z9 [cytoplasm] => acetyl-CoA [mitochondrion] + succinate [mitochondrion]
   Genes: YALI0E30965g

311. succinyl-CoA:acetate CoA transferase (reversible)
   acetyl-CoA [mitochondrion] + succinate [mitochondrion] + 2.22111 prot_Q6C3Z9 [cytoplasm] => succinyl-CoA [mitochondrion] + acetate [mitochondrion]
   Genes: YALI0E30965g

312. usage_prot_Q6C416
   prot_pool => prot_Q6C416  (cytoplasm)
   Genes: YALI0E30591g

313. usage_prot_Q6C421
   prot_pool => prot_Q6C421  (cytoplasm)
   Genes: YALI0E30481g

314. usage_prot_Q6C433
   prot_pool => prot_Q6C433  (cytoplasm)
   Genes: YALI0E30129g

315. usage_prot_Q6C438
   prot_pool => prot_Q6C438  (cytoplasm)
   Genes: YALI0E29975g

316. usage_prot_Q6C450
   prot_pool => prot_Q6C450  (cytoplasm)
   Genes: YALI0E29667g

317. usage_prot_Q6C454
   prot_pool => prot_Q6C454  (cytoplasm)
   Genes: YALI0E29579g

318. usage_prot_Q6C473
   prot_pool => prot_Q6C473  (cytoplasm)
   Genes: YALI0E29161g

319. usage_prot_Q6C474
   prot_pool => prot_Q6C474  (cytoplasm)
   Genes: YALI0E29139g

320. usage_prot_Q6C482
   prot_pool => prot_Q6C482  (cytoplasm)
   Genes: YALI0E28963g

321. usage_prot_Q6C490
   prot_pool => prot_Q6C490  (cytoplasm)
   Genes: YALI0E28787g

322. usage_prot_Q6C4A4
   prot_pool => prot_Q6C4A4  (cytoplasm)
   Genes: YALI0E28468g

323. usage_prot_Q6C4B5
   prot_pool => prot_Q6C4B5  (cytoplasm)
   Genes: YALI0E28237g

324. usage_prot_Q6C4B9
   prot_pool => prot_Q6C4B9  (cytoplasm)
   Genes: YALI0E28153g

325. usage_prot_Q6C4C6
   prot_pool => prot_Q6C4C6  (cytoplasm)
   Genes: YALI0E27874g

326. usage_prot_Q6C4E9
   prot_pool => prot_Q6C4E9  (cytoplasm)
   Genes: YALI0E27346g

327. usage_prot_Q6C4F1
   prot_pool => prot_Q6C4F1  (cytoplasm)
   Genes: YALI0E27291g

328. usage_prot_Q6C4F3
   prot_pool => prot_Q6C4F3  (cytoplasm)
   Genes: YALI0E27247g